One subsystem of Generated by homology with MetaCyc database (JunGeng/Microbiota-D3), a genome-scale metabolic model of Bifidobacterium catenulatum DSM 16992 = JCM 1194 = LMG 11043: 7 reactions and 7 genes.

1. fructose-1,6-bisphosphatase;fructose 1,6-bisphosphatase;fructose-1,6-biphosphate phosphatase, EC 3.1.3.11
   beta-D-fructose 1,6-bisphosphate + H2O -> beta-D-fructofuranose 6-phosphate + phosphate  (system)
   Genes: WP_003835885.1

2. phosphohexose isomerase;phosphoglucose isomerase;glucose-6-phosphate isomerase;Glucose-6-phosphate isomerase;glucose 6-phosphate isomerase, EC 5.3.1.9
   D-glucose-6-phosphate <-> beta-D-fructofuranose 6-phosphate  (system)
   Genes: pgi

3. fructose-bisphosphate aldolase;fructose-1,6-bisphosphate aldolase;D-fructose-1,6-bisphosphate D-glyceraldehyde-3-phosphate-lyase (glycerone-phosphate-forming);fructose bisphosphate aldolase;D-fructose 1,6-bisphosphate aldolase, EC 4.1.2.13
   beta-D-fructose 1,6-bisphosphate <-> glycerone phosphate + D-glyceraldehyde 3-phosphate  (system)
   Genes: fbaA

4. triose phosphate isomerase;D-glyceraldehyde-3-phosphate aldose-ketose-isomerase;triosephosphate isomerase;triose-phosphate isomerase, EC 5.3.1.1
   D-glyceraldehyde 3-phosphate <-> glycerone phosphate  (system)
   Genes: tpiA or BBCT_RS04760

5. glyceraldehyde-3-phosphate dehydrogenase;NAD-dependent glyceraldehyde-3-phosphate dehydrogenase;NAD+-dependent glyceraldehyde-3-phosphate dehydrogenase;glyceraldehyde 3-phosphate dehydrogenase, EC 1.2.1.12
   D-glyceraldehyde 3-phosphate + NAD+ + phosphate <-> 3-phospho-D-glyceroyl-phosphate + NADH + H+  (system)
   Genes: gap

6. phosphoglycerate kinase;3-phosphoglycerate kinase, EC 2.7.2.3
   ATP + 3-phospho-D-glycerate <-> ADP + 3-phospho-D-glyceroyl-phosphate  (system)
   Genes: tpiA or BBCT_RS04760

7. enolase;phosphoglycerate enolase;phosphopyruvate hydratase, EC 4.2.1.11
   2-phospho-D-glycerate <-> phosphoenolpyruvate + H2O  (system)
   Genes: eno

Genes: gap, WP_003835885.1, fbaA, eno, tpiA, BBCT_RS04760, pgi

Subsystem: gluconeogenesis I